Pathway: Biosynthesis of amino acids - Candidatus Phytoplasma rubi
KEGG pathway prub01230
Organism: Candidatus Phytoplasma rubi (Prokaryotes > Bacteria > Mycoplasmatota > Phytoplasma)
The steps and any description are KEGG's general ones. This genome's genes are matched to them by orthology.
Class: Pathway map

This map presents a modular architecture of the biosynthesis pathways of twenty amino acids, which may be viewed as consisting of the core part and its extensions. The core part is the KEGG module for conversion of three-carbon compounds from glyceraldehyde-3P to pyruvate, together with the pathways around serine and glycine. This KEGG module is the most conserved one in the KEGG MODULE database and is found in almost all the completely sequenced genomes. The extensions are the pathways containing the reaction modules RM001, RM033, RM032, and RM002 for biosynthesis of branched-chain amino acids (left) and basic amino acids (bottom), and the pathways for biosynthesis of histidine and aromatic amino acids (top right). It is interesting to note that the so-called essential amino acids that cannot be synthesized in human and other organisms generally appear in these extensions. Furthermore, the bottom extension of basic amino acids appears to be most divergent containing multiple pathways for lysine biosynthesis and multiple gene sets for arginine biosynthesis.

## Glycolysis, core module involving three-carbon compounds (module M00002, complete in this genome)
1. Glycerone phosphate <=> D-Glyceraldehyde 3-phosphate. D-Glyceraldehyde 3-phosphate <=> Glycerone phosphate (R01015, EC 5.3.1.1). Catalysed by triosephosphate isomerase (TIM): RS022_02710.
2. D-Glyceraldehyde 3-phosphate <=> 3-Phospho-D-glyceroyl phosphate. D-Glyceraldehyde 3-phosphate + Orthophosphate + NAD+ <=> 3-Phospho-D-glyceroyl phosphate + NADH + H+ (R01061, EC 1.2.1.12). Catalysed by glyceraldehyde 3-phosphate dehydrogenase (phosphorylating): RS022_07740.
3. 3-Phospho-D-glyceroyl phosphate <=> 3-Phospho-D-glycerate. ATP + 3-Phospho-D-glycerate <=> ADP + 3-Phospho-D-glyceroyl phosphate (R01512, EC 2.7.2.3). Catalysed by phosphoglycerate kinase: RS022_07750.
4. 3-Phospho-D-glycerate <=> 2-Phospho-D-glycerate. 2-Phospho-D-glycerate <=> 3-Phospho-D-glycerate (R01518, EC 5.4.2.12). Catalysed by 2,3-bisphosphoglycerate-independent phosphoglycerate mutase: RS022_07770.
5. 2-Phospho-D-glycerate <=> Phosphoenolpyruvate. 2-Phospho-D-glycerate <=> Phosphoenolpyruvate + H2O (R00658, EC 4.2.1.11). Catalysed by enolase 1/2/3: RS022_07780.
6. Phosphoenolpyruvate => Pyruvate. ATP + Pyruvate <=> ADP + Phosphoenolpyruvate (R00200, EC 2.7.1.40). Catalysed by pyruvate kinase: RS022_02410.

## Formaldehyde assimilation, ribulose monophosphate pathway (module M00345, partly present)
1. D-Ribulose 5-phosphate + Formaldehyde <=> D-arabino-Hex-3-ulose 6-phosphate. Reaction R05338. No gene is listed for this step.
2. D-arabino-Hex-3-ulose 6-phosphate <=> D-Fructose 6-phosphate. Reaction R05339. No gene is listed for this step.
3. D-Fructose 6-phosphate <=> D-Fructose 1,6-bisphosphate. ATP + D-Fructose 6-phosphate <=> ADP + D-Fructose 1,6-bisphosphate (R00756, EC 2.7.1.11). Catalysed by 6-phosphofructokinase 1: RS022_07760.
4. D-Fructose 1,6-bisphosphate <=> D-Glyceraldehyde 3-phosphate. D-Fructose 1,6-bisphosphate <=> Glycerone phosphate + D-Glyceraldehyde 3-phosphate (R01068, EC 4.1.2.13). Catalysed by fructose-bisphosphate aldolase, class II: RS022_07730.

## Further reactions
L-Methionine => S-Adenosyl-L-methionine. Orthophosphate + Diphosphate + S-Adenosyl-L-methionine <=> ATP + L-Methionine + H2O (R00177, EC 2.5.1.6). Catalysed by S-adenosylmethionine synthetase: RS022_03010.
Glycine <=> L-Serine. 5,10-Methylenetetrahydrofolate + Glycine + H2O <=> Tetrahydrofolate + L-Serine (R00945, EC 2.1.2.1). Catalysed by glycine hydroxymethyltransferase: RS022_09250.

## Modules complete in this genome
Glycolysis, core module involving three-carbon compounds (M00002)
